purine deoxyribonucleosides salvage in an organism or community that the file does not name
Subsystem of L_lactis_NZ9000 (DriesClose/Validation-PaRMMoSaHN), a genome-scale metabolic model of an organism or community that the file does not name. It holds 17 reactions and 5 genes.

- ATP + 2'-Deoxy-5-hydroxymethylcytidine-5'-diphosphate <-> ADP + 2'-Deoxy-5-hydroxymethylcytidine-5'-triphosphate in the cytosol. ATP:2'-deoxy-5-hydroxymethylcytidine-5'-diphosphate phosphotransferase (EC 2.7.4.6), encoded by KDHFCO_12245.
- ADP + 2'-Deoxy-5-hydroxymethylcytidine-5'-diphosphate <-> H+ + ATP + 5-Hydroxymethyldeoxycytidylate in the cytosol. ATP:5-hydroxymethyldeoxycytidylate phosphotransferase (EC 2.7.4.13, 2.7.4.12), encoded by KDHFCO_11165.
- ATP + UDP <-> ADP + UTP in the cytosol. ATP:UDP phosphotransferase (EC 2.7.4.6), encoded by KDHFCO_12245.
- ATP + GDP <-> ADP + GTP in the cytosol. ATP:GDP phosphotransferase (EC 2.7.4.6), encoded by KDHFCO_12245.
- ATP + NDP <-> ADP + NTP in the cytosol. ATP:nucleoside-diphosphate phosphotransferase (EC 2.7.4.6), encoded by KDHFCO_12245.
- ATP + CDP <-> ADP + CTP in the cytosol. ATP:CDP phosphotransferase (EC 2.7.4.6), encoded by KDHFCO_12245.
- ATP + IDP <-> ADP + ITP in the cytosol. ATP:IDP phosphotransferase (EC 2.7.4.6), encoded by KDHFCO_12245.
- H+ + ATP + dAMP <-> ADP + dADP in the cytosol. ATP:dAMP phosphotransferase (EC 2.7.4.3), encoded by KDHFCO_11165 or KDHFCO_12245.
- ATP + dADP <-> ADP + dATP in the cytosol. ATP:dADP phosphotransferase (EC 2.7.4.6), encoded by KDHFCO_12245.
- H+ + ATP + dGMP <-> ADP + dGDP in the cytosol. ATP:(d)GMP phosphotransferase (EC 2.7.4.8), encoded by KDHFCO_11165.
- ATP + dGDP <-> ADP + dGTP in the cytosol. ATP:dGDP phosphotransferase (EC 2.7.4.6), encoded by KDHFCO_12245.
- H+ + ATP + dTMP <-> ADP + dTDP in the cytosol. ATP:dTMP phosphotransferase (EC 2.7.4.12, 2.7.4.13, 2.7.4.9), encoded by KDHFCO_02175 or KDHFCO_11165.
- ATP + dTDP <-> ADP + TTP in the cytosol. ATP:dTDP phosphotransferase (EC 2.7.4.6), encoded by KDHFCO_12245.
- ATP + dCDP <-> ADP + dCTP in the cytosol. ATP:dCDP phosphotransferase (EC 2.7.4.6), encoded by KDHFCO_12245.
- ATP + dUDP <-> ADP + dUTP in the cytosol. ATP:dUDP phosphotransferase (EC 2.7.4.6), encoded by KDHFCO_12245.
- ATP + dIDP <-> ADP + dITP in the cytosol. ATP:dIDP phosphotransferase (EC 2.7.4.6), encoded by KDHFCO_12245.
- ATP + Deoxynucleoside <-> ADP + Deoxynucleoside 5'-phosphate in the cytosol. ATP:deoxynucleoside 5'-phosphotransferase (EC 2.7.1.74, 2.7.1.113, 2.7.1.145), encoded by KDHFCO_02500 or KDHFCO_06990.

Genes: KDHFCO_12245, KDHFCO_11165, KDHFCO_02175, KDHFCO_02500, KDHFCO_06990